sco_target_model_sco_complete (kaist-sbml/gem): Undecylprodigiosin Biosynthesis
Organism: Streptomyces coelicolor A3(2)
36 reactions and 78 genes.

1. enoyl-[acyl-carrier-protein] reductase (NADH) (n-C8:0) (REDS13x)
   NADH + trans-Oct-2-enoyl-[acyl-carrier protein] + H+ -> NAD+ + Octanoyl-ACP (n-C8:0ACP)  (cytoplasm)
   Genes: SCO1814

2. 3-oxoacyl-[acyl-carrier-protein] synthase (n-C10:0) (REDS14)
   Octanoyl-ACP (n-C8:0ACP) + Malonyl-[acyl-carrier protein] (specific to RED(redQ)) + H+ -> 3-Oxodecanoyl-[acyl-carrier protein] + acyl carrier protein (specific to RED(redQ)) + CO2  (cytoplasm)
   Genes: SCO2390 or SCO5886 or SCO5088 or SCO5087 or SCO3248 or SCO5317 or SCO5318 or SCO1266 or SCO0548

3. 3-oxoacyl-[acyl-carrier-protein] reductase (n-C10:0) (REDS15)
   NADPH + 3-Oxodecanoyl-[acyl-carrier protein] + H+ <-> (R)-3-Hydroxydecanoyl-[acyl-carrier protein] + NADP+  (cytoplasm)
   Genes: SCO0737 or SCO5086 or SCO1611 or SCO4501 or SCO1346 or SCO1335 or SCO1815 or SCO0111 or SCO1681 or SCO6282 or SCO0737 or SCO7810 or SCO5086 or SCO6249 or SCO0365 or SCO4501 or SCO1346 or SCO1335 or SCO0256 or SCO1815 or SCO4681 or SCO0330 or SCO4168 or SCO1681 or SCO1831 or SCO0111 or SCO6282 or SCO6264 or SCO7810 or SCO6249 or SCO1346 or SCO1335 or SCO4681 or SCO0330 or SCO7266 or SCO5237

4. Malonyl-CoA-ACP transacylase (undecylprodigiosin ACP (redQ)) (REDS1)
   Malonyl-CoA + acyl carrier protein (specific to RED(redQ)) <-> Malonyl-[acyl-carrier protein] (specific to RED(redQ)) + CoA  (cytoplasm)
   Genes: SCO2387 and SCO5887

5. 3-oxoacyl-[acyl-carrier-protein] synthase (n-C8:0) (REDS10)
   H+ + Hexanoyl-ACP (n-C6:0ACP) + Malonyl-[acyl-carrier protein] (specific to RED(redQ)) -> 3-Oxooctanoyl-[acyl-carrier protein] + acyl carrier protein (specific to RED(redQ)) + CO2  (cytoplasm)
   Genes: SCO2390 or SCO5886 or SCO5088 or SCO5087 or SCO3248 or SCO5317 or SCO5318 or SCO1266 or SCO0548

6. 3-oxoacyl-[acyl-carrier-protein] reductase (n-C8:0) (REDS11)
   NADPH + H+ + 3-Oxooctanoyl-[acyl-carrier protein] <-> (R)-3-Hydroxyoctanoyl-[acyl-carrier protein] + NADP+  (cytoplasm)
   Genes: SCO0737 or SCO5086 or SCO1611 or SCO4501 or SCO1346 or SCO1335 or SCO1815 or SCO0111 or SCO1681 or SCO6282 or SCO0737 or SCO7810 or SCO5086 or SCO6249 or SCO0365 or SCO4501 or SCO1346 or SCO1335 or SCO0256 or SCO1815 or SCO4681 or SCO0330 or SCO4168 or SCO1681 or SCO1831 or SCO0111 or SCO6282 or SCO6264 or SCO7810 or SCO6249 or SCO1346 or SCO1335 or SCO4681 or SCO0330 or SCO7266 or SCO5237

7. 3-oxoacyl-[acyl-carrier-protein] synthase (n-C12:0) (REDS18)
   Decanoyl-ACP (n-C10:0ACP) + H+ + Malonyl-[acyl-carrier protein] (specific to RED(redQ)) -> CO2 + acyl carrier protein (specific to RED(redQ)) + 3-Oxododecanoyl-[acyl-carrier protein]  (cytoplasm)
   Genes: SCO2390 or SCO5886 or SCO5088 or SCO5087 or SCO3248 or SCO5317 or SCO5318 or SCO1266 or SCO0548

8. 3-oxoacyl-[acyl-carrier-protein] reductase (n-C12:0) (REDS19)
   NADPH + H+ + 3-Oxododecanoyl-[acyl-carrier protein] <-> (R)-3-Hydroxydodecanoyl-[acyl-carrier protein] + NADP+  (cytoplasm)
   Genes: SCO0737 or SCO5086 or SCO1611 or SCO4501 or SCO1346 or SCO1335 or SCO1815 or SCO0111 or SCO1681 or SCO6282 or SCO0737 or SCO7810 or SCO5086 or SCO6249 or SCO0365 or SCO4501 or SCO1346 or SCO1335 or SCO0256 or SCO1815 or SCO4681 or SCO0330 or SCO4168 or SCO1681 or SCO1831 or SCO0111 or SCO6282 or SCO6264 or SCO7810 or SCO6249 or SCO1346 or SCO1335 or SCO4681 or SCO0330 or SCO7266 or SCO5237

9. beta-ketoacyl-ACP synthase (2) (undecylprodigiosin ACP) (REDS2)
   Acetyl-CoA + Malonyl-[acyl-carrier protein] (specific to RED(redQ)) + H+ -> Acetoacetyl-ACP (specific to RED(redQ)) + CO2 + CoA  (cytoplasm)
   Genes: SCO5887 and SCO2388 and SCO5888 and SCO3246 and SCO6564 and SCO1271

10. 3-oxoacyl-[acyl-carrier-protein] reductase (n-C4:0) (REDS3)
   NADPH + H+ + Acetoacetyl-ACP (specific to RED(redQ)) <-> NADP+ + (3R)-3-Hydroxyacyl-[acyl-carrier protein]  (cytoplasm)
   Genes: SCO0737 or SCO5086 or SCO1611 or SCO4501 or SCO1346 or SCO1335 or SCO1815 or SCO0111 or SCO1681 or SCO6282 or SCO0737 or SCO7810 or SCO5086 or SCO6249 or SCO0365 or SCO4501 or SCO1346 or SCO1335 or SCO0256 or SCO1815 or SCO4681 or SCO0330 or SCO4168 or SCO1681 or SCO1831 or SCO0111 or SCO6282 or SCO6264 or SCO7810 or SCO6249 or SCO1346 or SCO1335 or SCO4681 or SCO0330 or SCO7266 or SCO5237

11. 3-oxoacyl-[acyl-carrier-protein] synthase (n-C6:0) (REDS6)
   Butyryl-ACP (n-C4:0ACP) + Malonyl-[acyl-carrier protein] (specific to RED(redQ)) + H+ -> acyl carrier protein (specific to RED(redQ)) + CO2 + 3-Oxohexanoyl-[acyl-carrier protein]  (cytoplasm)
   Genes: SCO2390 or SCO5886 or SCO5088 or SCO5087 or SCO3248 or SCO5317 or SCO5318 or SCO1266 or SCO0548

12. 3-oxoacyl-[acyl-carrier-protein] reductase (n-C6:0) (REDS7)
   NADPH + 3-Oxohexanoyl-[acyl-carrier protein] + H+ <-> (R)-3-Hydroxyhexanoyl-[acyl-carrier protein] + NADP+  (cytoplasm)
   Genes: SCO0737 or SCO5086 or SCO1611 or SCO4501 or SCO1346 or SCO1335 or SCO1815 or SCO0111 or SCO1681 or SCO6282 or SCO0737 or SCO7810 or SCO5086 or SCO6249 or SCO0365 or SCO4501 or SCO1346 or SCO1335 or SCO0256 or SCO1815 or SCO4681 or SCO0330 or SCO4168 or SCO1681 or SCO1831 or SCO0111 or SCO6282 or SCO6264 or SCO7810 or SCO6249 or SCO1346 or SCO1335 or SCO4681 or SCO0330 or SCO7266 or SCO5237

13. enoyl-[acyl-carrier-protein] reductase (NADPH) (n-C8:0) (REDS13y)
   NADPH + trans-Oct-2-enoyl-[acyl-carrier protein] + H+ -> NADP+ + Octanoyl-ACP (n-C8:0ACP)  (cytoplasm)
   Genes: SCO1814

14. enoyl-[acyl-carrier-protein] reductase (NADH) (n-C10:0) (REDS17x)
   trans-Dec-2-enoyl-[acyl-carrier protein] + H+ + NADH -> NAD+ + Decanoyl-ACP (n-C10:0ACP)  (cytoplasm)
   Genes: SCO1814

15. enoyl-[acyl-carrier-protein] reductase (NADPH) (n-C10:0) (REDS17y)
   trans-Dec-2-enoyl-[acyl-carrier protein] + NADPH + H+ -> NADP+ + Decanoyl-ACP (n-C10:0ACP)  (cytoplasm)
   Genes: SCO1814

16. enoyl-[acyl-carrier-protein] reductase (NADH) (n-C12:0) (REDS21x)
   trans-Dodec-2-enoyl-[acyl-carrier protein] + NADH + H+ -> NAD+ + Dodecanoyl-ACP (n-C12:0ACP) (redQ)  (cytoplasm)
   Genes: SCO1814

17. dodecanoyl-redQ thioesterase (REDS22)
   Dodecanoyl-ACP (n-C12:0ACP) (redQ) + H2O -> acyl carrier protein (specific to RED(redQ)) + Dodecanoate (n-C12:0) + H+  (cytoplasm)
   Genes: SCO6287 or SCO5894

18. acyl-[acyl-carrier-protein] synthetase  (n-C12:0) (REDS23)
   Dodecanoate (n-C12:0) + ATP + acyl carrier protein (specific to RED(redL)) -> Diphosphate + Dodecanoyl-ACP (n-C12:0ACP) (redL) + AMP  (cytoplasm)
   Genes: SCO6800 or SCO5892 or SCO5890 or SCO6827 or SCO5878 or SCO6275 or SCO6274 or SCO6273 or SCO0127 or SCO0126

19. 3-oxoacyl-[acyl-carrier-protein] synthase (n-C14:0) (REDS25)
   H+ + Dodecanoyl-ACP (n-C12:0ACP) (redL) + Malonyl-CoA -> CO2 + 3-Oxotetradecanoyl-[acyl-carrier protein] + CoA  (cytoplasm)
   Genes: SCO6800 or SCO5892 or SCO5890 or SCO6827 or SCO5878 or SCO6275 or SCO6274 or SCO6273 or SCO0127 or SCO0126

20. glycine acyltransferase/alpha-oxoamine synthase (REDS26)
   3-Oxotetradecanoyl-[acyl-carrier protein] + Glycine -> CO2 + 2-undecyl-4-pyrrolinone + H2O + acyl carrier protein (specific to RED(redL))  (cytoplasm)
   Genes: SCO6800 or SCO5892 or SCO5890 or SCO6827 or SCO5878 or SCO6275 or SCO6274 or SCO6273 or SCO0127 or SCO0126

21. dodecanoyl imtermediate transferase (REDS24)
   acyl carrier protein (specific to RED(redL)) + Dodecanoyl-ACP (n-C12:0ACP) (redQ) -> acyl carrier protein (specific to RED(redQ)) + Dodecanoyl-ACP (n-C12:0ACP) (redL)  (cytoplasm)
   Genes: SCO6800 or SCO5892 or SCO5890 or SCO6827 or SCO5878 or SCO6275 or SCO6274 or SCO6273 or SCO0127 or SCO0126

22. 2-undecyl-4-pyrrolinone reductase/dehydratase (REDS27)
   H+ + NADH + 2-undecyl-4-pyrrolinone -> NAD+ + H2O + 2-undecylpyrrole  (cytoplasm)
   Genes: SCO5893

23. undecylprodigiosin synthase (REDS37)
   ATP + 4-methoxy-2,2'-bipyrrole-5-carboxaldehyde + 2-undecylpyrrole + H2O -> AMP + undecylprodigiosin + 2 H+ + 2 Phosphate  (cytoplasm)
   Genes: SCO5896

24. enoyl-[acyl-carrier-protein] reductase (NADPH) (n-C12:0) (REDS21y)
   trans-Dodec-2-enoyl-[acyl-carrier protein] + H+ + NADPH -> Dodecanoyl-ACP (n-C12:0ACP) (redQ) + NADP+  (cytoplasm)
   Genes: SCO1814

25. L-prolyladenylate synthase (REDS28)
   L-Proline + ATP + H+ -> Diphosphate + L-prolyl-AMP  (cytoplasm)
   Genes: SCO5891 or SCO3230 or SCO3231 or SCO3232 or SCO6431 or SCO6432 or SCO0492 or SCO7683 or SCO7682

26. L-prolyladenylate-PCP transaminoacylase (REDS29)
   peptidyl carrier protein (redO) + L-prolyl-AMP -> L-prolyl-[peptidyl carrier protein] (redO) + AMP + H+  (cytoplasm)
   Genes: SCO5889

27. L-prolyl-RedO oxidase (REDS30)
   L-prolyl-[peptidyl carrier protein] (redO) + 2 FAD -> 2 FADH2 + H+ + L-pyrrolyl-[peptidyl carrier protein] (redO)  (cytoplasm)
   Genes: SCO1701 or SCO6469 or SCO2774 or SCO2779 or SCO3051 or SCO4382 or SCO5879 or SCO6787 or SCO6791 or SCO0312 or SCO1209 or SCO1428 or SCO5693 or SCO5984

28. pyrrole-2-carboxyl intermediate transferase (REDS31)
   L-pyrrolyl-[peptidyl carrier protein] (redO) + redX-ketoacyl synthases domain -> peptidyl carrier protein (redO) + L-pyrrolyl-redX-ketoacyl synthases domain  (cytoplasm)
   Genes: SCO5892 or SCO6827 or SCO5878 or SCO6275 or SCO6274 or SCO6273 or SCO0127 or SCO0126

29. beta-keto-beta-pyrrolyl-propanoyl-[acyl-carrier-protein] synthase (REDS33)
   H+ + Malonyl-[acyl-carrier protein] (specific to RED(redN)) + L-pyrrolyl-redX-ketoacyl synthases domain -> CO2 + redX-ketoacyl synthases domain + beta-keto-beta-pyrrolyl-propanoyl-[acyl-carrier-protein] (redN)  (cytoplasm)
   Genes: SCO5892 and SCO6827 and SCO5878 and SCO6275 and SCO6274 and SCO6273 and SCO0127 and SCO0126 and SCO6800 and SCO5892 and SCO5890 and SCO1243

30. L-serine acyltransferase/alpha-oxoamine synthase (REDS34)
   beta-keto-beta-pyrrolyl-propanoyl-[acyl-carrier-protein] (redN) + L-Serine -> acyl carrier protein (specific to RED(redN)) + CO2 + 4-hydroxy-2,2'-bipyrrole-5-methanol + H2O  (cytoplasm)
   Genes: SCO6800 or SCO5892 or SCO5890 or SCO1243

31. Malonyl-CoA-ACP transacylase (undecylprodigiosin ACP (redN)) (REDS32)
   Malonyl-CoA + acyl carrier protein (specific to RED(redN)) <-> Malonyl-[acyl-carrier protein] (specific to RED(redN)) + CoA  (cytoplasm)
   Genes: SCO2387 and SCO6800 and SCO5892 and SCO5890 and SCO1243

32. 4-hydroxy-2,2'-bipyrrole-5-methanol methyltransferase (REDS35)
   S-Adenosyl-L-methionine + 4-hydroxy-2,2'-bipyrrole-5-methanol -> 4-methoxy-2,2'-bipyrrole-5-methanol + S-Adenosyl-L-homocysteine + H+  (cytoplasm)
   Genes: SCO5895

33. enoyl-[acyl-carrier-protein] reductase (NADH) (n-C4:0) (REDS5x)
   NADH + H+ + But-2-enoyl-[acyl-carrier protein] -> Butyryl-ACP (n-C4:0ACP) + NAD+  (cytoplasm)
   Genes: SCO1814

34. enoyl-[acyl-carrier-protein] reductase (NADPH) (n-C4:0) (REDS5y)
   But-2-enoyl-[acyl-carrier protein] + NADPH + H+ -> NADP+ + Butyryl-ACP (n-C4:0ACP)  (cytoplasm)
   Genes: SCO1814

35. enoyl-[acyl-carrier-protein] reductase (NADH) (n-C6:0) (REDS9x)
   trans-Hex-2-enoyl-[acyl-carrier protein] + H+ + NADH -> Hexanoyl-ACP (n-C6:0ACP) + NAD+  (cytoplasm)
   Genes: SCO1814

36. enoyl-[acyl-carrier-protein] reductase (NADPH) (n-C6:0) (REDS9y)
   NADPH + trans-Hex-2-enoyl-[acyl-carrier protein] + H+ -> NADP+ + Hexanoyl-ACP (n-C6:0ACP)  (cytoplasm)
   Genes: SCO1814